Pathway: Degradation of aromatic compounds - Arachnia rubra
KEGG pathway arub01220
Organism: Arachnia rubra (Prokaryotes > Bacteria > Actinomycetota > Arachnia)
Projected from a reference pathway through KEGG orthologs, so not all of it need apply to this organism.
Class: Pathway map

## Reactions
- trans-Cinnamate => cis-3-(3-Carboxyethenyl)-3,5-cyclohexadiene-1,2-diol. trans-Cinnamate + Oxygen + NADH + H+ <=> cis-3-(3-Carboxyethenyl)-3,5-cyclohexadiene-1,2-diol + NAD+ (R06783, EC 1.14.12.19). Catalysed by 3-phenylpropionate/trans-cinnamate dioxygenase ferredoxin component: J5A65_09860.
- 2-Oxo-2,3-dihydrofuran-5-acetate => 3-Oxoadipate. 2-Oxo-2,3-dihydrofuran-5-acetate + H2O <=> 3-Oxoadipate (R02991, EC 3.1.1.24). Catalysed by 3-oxoadipate enol-lactonase / 4-carboxymuconolactone decarboxylase: J5A65_09370.
- 2-Carboxy-2,5-dihydro-5-oxofuran-2-acetate => 2-Oxo-2,3-dihydrofuran-5-acetate. 2-Carboxy-2,5-dihydro-5-oxofuran-2-acetate <=> 2-Oxo-2,3-dihydrofuran-5-acetate + CO2 (R03470, EC 4.1.1.44). Catalysed by 3-oxoadipate enol-lactonase / 4-carboxymuconolactone decarboxylase: J5A65_09370.
- Phenylpropanoate => cis-3-(Carboxy-ethyl)-3,5-cyclo-hexadiene-1,2-diol. Phenylpropanoate + Oxygen + NADH + H+ <=> cis-3-(Carboxy-ethyl)-3,5-cyclo-hexadiene-1,2-diol + NAD+ (R06782, EC 1.14.12.19). Catalysed by 3-phenylpropionate/trans-cinnamate dioxygenase ferredoxin component: J5A65_09860.
